Reactions with no subsystem in an organism or community that the file does not name (part 5 of 6)
Subsystem of Sediminibacterium (asaldivar93/cobra), a genome-scale metabolic model of an organism or community that the file does not name. It holds 1168 reactions and 2657 genes.

reaction | equation | compartment | EC | gene rule | PMID
_RXN1G_72_Seum | a cis-delta5-3-oxo-C24:1-[acp] + Nicotinamide adenine dinucleotide phosphate - reduced + PROTON cy <-> a cis-delta5-3-hydroxyC24:1-[acp] + Nicotinamide adenine dinucleotide phosphate | cytosol | - | G185E-5667 | -
_RXN1G_27_Seum | a cis-delta5-3-hydroxyC24:1-[acp] <-> a trans-delta2-cis-delta5-C24:2-[acp] + H2O | cytosol | - | G185E-4778 or G185E-4777 | -
_RXN1G_526_Seum | a trans-tetracos-2-enoyl-[acp] + Nicotinamide adenine dinucleotide - reduced + PROTON cy <-> Lignoceroyl-ACPs + Nicotinamide adenine dinucleotide | cytosol | - | G185E-6762 | -
_RXN1G_508_Seum | 3-oxo-lignoceroyl-ACPs + Nicotinamide adenine dinucleotide phosphate - reduced + PROTON cy <-> R-3-hydroxylignoceroyl-ACPs + Nicotinamide adenine dinucleotide phosphate | cytosol | - | G185E-6762 | -
_RXN1G_517_Seum | R-3-hydroxylignoceroyl-ACPs <-> a trans-tetracos-2-enoyl-[acp] + H2O | cytosol | - | G185E-6762 | -
_RXN1G_499_Seum | Behenoyl-ACPs + Malonyl-CoA + PROTON cy <-> 3-oxo-lignoceroyl-ACPs + CO2 + Coenzyme A | cytosol | - | G185E-6762 | -
_RXN1G_488_Seum | a trans-docos-2-enoyl-[acp] + Nicotinamide adenine dinucleotide - reduced + PROTON cy <-> Behenoyl-ACPs + Nicotinamide adenine dinucleotide | cytosol | - | G185E-6762 | -
_NICONUCADENYLYLTRAN_RXN_Seum | Nicotinate D-ribonucleotide + ATP + PROTON cy <-> Deamino-NAD+ + Diphosphate | cytosol | - | YGR010W or YLR328W or HS10701 or HS08173 or HS08953 or G6350 | -
_NAD_SYNTH_NH3_RXN_Seum | Ammonia + ATP + Deamino-NAD+ -> PROTON cy + AMP + Diphosphate + Nicotinamide adenine dinucleotide | cytosol | - | EG10663 | -
_QUINOPRIBOTRANS_RXN_Seum | 2 PROTON cy + 5-Phospho-alpha-D-ribose 1-diphosphate + Quinolinate -> CO2 + Nicotinate D-ribonucleotide + Diphosphate | cytosol | - | YFR047C or G-9689 or G-9690 or AT2G01350 or HS02508 or EG11546 | -
_RIBOFLAVINSYNDEAM_RXN_Seum | PROTON cy + H2O + 2,5-Diamino-6-(ribosylamino)-4-(3H)-pyrimidinone 5'-phosphate <-> 5-Amino-6-(5'-phosphoribosylamino)uracil + Ammonia | cytosol | - | AT4G20960 or G-58287 or EG11321 | -
_RIBOFLAVINSYNREDUC_RXN_Seum | 5-Amino-6-(5'-phosphoribosylamino)uracil + Nicotinamide adenine dinucleotide phosphate - reduced + PROTON cy <-> 5-Amino-6-(5'-phosphoribitylamino)uracil + Nicotinamide adenine dinucleotide phosphate | cytosol | - | G-15493 or G-58287 or EG11321 | -
_RIBOPHOSPHAT_RXN_Seum | 5-Amino-6-(5'-phosphoribitylamino)uracil + H2O -> 4-(1-D-Ribitylamino)-5-aminouracil + Phosphate | cytosol | - | BSU04040 or G6442 or EG11202 | -
_27739_RXN_Seum | PROTON cy + Glycerol 3-phosphate + CTP <-> CDPglycerol + Diphosphate | cytosol | - | BSU35740 or G-44668 or G-44685 | -
_IGPSYN_RXN_Seum | PROTON cy + 1-(2-Carboxyphenylamino)-1-deoxy-D-ribulose 5-phosphate -> C'-(3-Indolyl)-glycerol 3-phosphate + CO2 + H2O | cytosol | - | G-232 or G-2641 or G-2662 or EG11026 | -
_RXN0_2381_Seum | C'-(3-Indolyl)-glycerol 3-phosphate <-> Indole + Glyceraldehyde 3-phosphate | cytosol | - | G-233 or G-2621 or G-7842 or G-7841 or EG11024 | -
_RXN0_2382_Seum | L-Serine + Indole -> L-Tryptophan + H2O | cytosol | - | G-234 or G-2603 or G-2622 or AT5G54810 or AT5G38530 or EG11025 | -
_RXN_8665_Seum | L-Tryptophan + O2 -> L Formylkynurenine | cytosol | - | HS05502 or HS07771 or YJR078W or G-5762 or G-44210 | -
_ARYLFORMAMIDASE_RXN_Seum | L Formylkynurenine + H2O -> L Kynurenine + Formate + PROTON cy | cytosol | - | G-5761 or YJL060W or G-11450 or G-44209 | -
_KYNURENINASE_RXN_Seum | L Kynurenine + H2O -> PROTON cy + L-Alanine + Anthranilate | cytosol | - | G-5485 or G-11454 or HS03952 | -
_PRTRANS_RXN_Seum | Anthranilate + 5-Phospho-alpha-D-ribose 1-diphosphate -> N-(5-Phospho-D-ribosyl)anthranilate + Diphosphate | cytosol | - | G-239 or EG11027 | -
_PRAISOM_RXN_Seum | N-(5-Phospho-D-ribosyl)anthranilate <-> 1-(2-Carboxyphenylamino)-1-deoxy-D-ribulose 5-phosphate | cytosol | - | G-231 or G-34499 or EG11026 | -
_RXN_10724_Seum | Anthranilate + O2 + Flavin adenine dinucleotide reduced -> PROTON cy + 3 Hydroxyanthranilate + H2O + Flavin adenine dinucleotide oxidized | cytosol | - | G-12003 | -
_PYRROLINECARBREDUCT_RXN_Seum | (2S)-3,4-dihydro-2H-pyrrole-2-carboxylate + Nicotinamide adenine dinucleotide - reduced + 2 PROTON cy -> L-Proline + Nicotinamide adenine dinucleotide | cytosol | - | G-319 or G-80522 or HS06848 or YER023W or EG10769 | -
_PROLINE__TRNA_LIGASE_RXN_Seum | TRNA(Pro) + L-Proline + ATP <-> L-Prolyl-tRNA(Pro) + Diphosphate + AMP | cytosol | - | EG10770 | -
_PROLINE_RACEMASE_RXN_Seum | L-Proline -> (2R)-pyrrolidine-2-carboxylic acid | cytosol | - | G-9587 | -
_12141_RXN_Seum | (2R)-pyrrolidine-2-carboxylic acid + a PrdC protein with thiol/selenol residues <-> 5-Aminopentanoate + a PrdC protein with a selenide-sulfide bridge | cytosol | - | G-88 or G-320 | -
_BM_Amino_Acids_Seum | 0.000475423 L-Alanine + 0.000225199 L-Arginine + 0.000236767 L-Asparagine + 0.000279267 1-deoxy-1-(N6-lysino)-D-fructose + 4.5895e-05 L-Cysteine + 0.000416293 L-Glutamate + 0.000178292 L-Glutamine + 9.11846e-05 L-Histidine + 0.000469657 Glycine + 0.00024788 L-Isoleucine + 0.000364381 L-Leucine + 0.000263043 L-Lysine + 0.000183731 L-Phenylalanine + 0.000206267 L-Proline + 0.000221448 L-Serine + 0.000253423 L-Threonine + 7.34606e-05 L-Tryptophan + 0.000130224 L-Tyrosine + 0.000350543 L-Valine -> Amino_Acids | cytosol | - | - | -
_SPONTPRO_RXN_Seum | L-Glutamate 5-semialdehyde <-> PROTON cy + H2O + (2S)-3,4-dihydro-2H-pyrrole-2-carboxylate | cytosol | - | - | -
_24_DIAMINOPENTANOATE_DEHYDROGENASE_RXN_Seum | (2R,4S)-2,4-diaminopentanoate + H2O + Nicotinamide adenine dinucleotide <-> (2R)-2-amino-4-oxopentanoate + Ammonia + Nicotinamide adenine dinucleotide - reduced + PROTON cy | cytosol | - | G-11571 | -
_AKPTHIOL_RXN_Seum | Coenzyme A + (2R)-2-amino-4-oxopentanoate -> Acetyl-CoA + D-Alanine | cytosol | - | G-11572 or G-11573 | -
_RXN0_5055_Seum | Acetyl-CoA + a [carboxyl-carrier protein dimer]-N6-carboxybiotinyl-L-lysine <-> Malonyl-CoA + a [biotin carboxyl-carrier-protein dimer]-N6-biotinyl-L-lysine | cytosol | - | HS05598 or HS01211 or G185E-7559 or G185E-6463 or G-10369 or G-10368 or G-10367 or G-15073 or G-15074 or G-10474 or G-10475 or G-10476 or AT2G38040 or ATCG00500 or EG10217 or EG11647 | -
_BIOTIN_CARBOXYL_RXN_Seum | a [biotin carboxyl-carrier-protein dimer]-N6-biotinyl-L-lysine + Bicarbonate + ATP -> Phosphate + a [carboxyl-carrier protein dimer]-N6-carboxybiotinyl-L-lysine + ADP + PROTON cy | cytosol | - | HS05598 or HS01211 or G-10369 or G-10368 or G-10367 or G-15076 or G-10474 or G-10475 or G-10476 or AT5G35360 or EG10276 | -
_RXN_19338_Seum | 2 [corrinoid adenosyltranferase]-cob(II)inamide + Flavin adenine dinucleotide reduced <-> 2 [corrinoid adenosyltranferase]-cob(I)inamide + Flavin adenine dinucleotide oxidized + 2 PROTON cy | cytosol | - | G-10061 or G-11346 | -
_RXN_19343_Seum | 2 ATP + 2 [corrinoid adenosyltranferase]-cob(I)inamide -> 2 5'-deoxy-5'-adenosylcobinamide + 2 a + 2 Inorganic triphosphate | cytosol | - | G-10061 or G-11346 | -
_R346_RXN_Seum | 5'-deoxy-5'-adenosylcobinamide + H2O -> (2R)-(-)-2-hydroxypropylamine + Adenosyl-cobyric acid | cytosol | - | G-11339 or G-11342 | -
_63110_RXN_Seum | (2R)-(-)-2-hydroxypropylamine + Adenosyl-cobyric acid + ATP -> PROTON cy + ADP + Phosphate + 5'-deoxy-5'-adenosylcobinamide | cytosol | - | - | -
_PREPHENATEDEHYDRAT_RXN_Seum | PROTON cy + Prephenate -> 2-oxo-3-phenylpropanoate + H2O + CO2 | cytosol | - | G-287 or G-14927 or EG10707 | -
_231180_RXN_Seum | Acetyl-CoA + Malonyl-[acyl-carrier protein] + PROTON cy <-> an acetoacetyl-[acp] + Coenzyme A + CO2 | cytosol | - | G-8322 or G185E-6762 or G-15300 or EG10277 | -
_RXN_9514_Seum | an acetoacetyl-[acp] + Nicotinamide adenine dinucleotide phosphate - reduced + PROTON cy <-> (R)-3-Hydroxybutanoyl-[acyl-carrier protein] + Nicotinamide adenine dinucleotide phosphate | cytosol | - | AT1G24360 or G185E-6762 or HS03575 or HS07256 or EG11318 | -
_4_2_1_58_RXN_Seum | (R)-3-Hydroxybutanoyl-[acyl-carrier protein] <-> H2O + trans-but-2-enoyl-[acp] | cytosol | - | G185E-6762 or G66-33210 or EG11284 | -
_RXN_9657_Seum | trans-but-2-enoyl-[acp] + Nicotinamide adenine dinucleotide - reduced + PROTON cy <-> Butyryl-ACP (n-C4:0ACP) + Nicotinamide adenine dinucleotide | cytosol | - | G-10792 or G185E-6762 or G-15301 or G-15302 or EG11528 | -
_ASPDECARBOX_RXN_Seum | PROTON cy + 1-deoxy-1-(N6-lysino)-D-fructose -> Beta-Alanine + CO2 | cytosol | - | G-9457 or EG11747 | -
_SAMDECARB_RXN_Seum | (S)-S-adenosyl-L-methionine + PROTON cy -> CO2 + S-Adenosylmethioninamine | cytosol | - | G-8991 or HS04667 or YOL052C or EG10962 | -
_SPERMIDINESYN_RXN_Seum | Putrescine + S-Adenosylmethioninamine <-> PROTON cy + Spermidine + 5-Methylthioadenosine | cytosol | - | G-275 or HS04027 or YPR069C or EG10963 | -
_RXN0_5217_Seum | 1,5-Diaminopentane + S-Adenosylmethioninamine <-> PROTON cy + N-3-aminopropyl-1,5-diaminopentane + 5-Methylthioadenosine | cytosol | - | EG10963 | -
_ORNDECARBOX_RXN_Seum | PROTON cy + Ornithine -> CO2 + Putrescine | cytosol | - | G-19 or HS03935 or G-11436 or G-11437 or G-11438 or YKL184W or EG10964 or EG10961 | -
_RXN0_3901_Seum | Putrescine + L-Glutamate + ATP <-> PROTON cy + N(5)-(4-aminobutyl)-L-glutamine + ADP + Phosphate | cytosol | - | G6644 | -
_RXN0_3921_Seum | N(5)-(4-aminobutyl)-L-glutamine + H2O + O2 -> Gamma-glutamyl-gamma-butyraldehyde + Hydrogen peroxide + Ammonia | cytosol | - | EG11822 | -
_RXN0_3922_Seum | Gamma-glutamyl-gamma-butyraldehyde + Nicotinamide adenine dinucleotide + H2O -> Gamma-glutamyl-gamma aminobutyric acid + Nicotinamide adenine dinucleotide - reduced + 2 PROTON cy | cytosol | - | EG10036 | -
_RXN0_3942_Seum | Gamma-glutamyl-gamma aminobutyric acid + H2O -> L-Glutamate + 4-Aminobutanoate | cytosol | - | G6645 | -
_GABATRANSAM_RXN_Seum | 4-Aminobutanoate + 2-Oxoglutarate <-> Succinic semialdehyde + L-Glutamate | cytosol | - | G-8992 or HS02477 or YGR019W or G-11472 or G6646 or EG10361 | -
_GLUTAMINESYN_RXN_Seum | Ammonia + L-Glutamate + ATP -> PROTON cy + L-Glutamine + ADP + Phosphate | cytosol | - | AT5G37600 or AT1G66200 or AT3G17820 or AT5G16570 or AT5G35630 or YPR035W or HS06066 or G-10006 or G-10248 or SYNPCC7942_2156 or SYNPCC7942_2296 or SYNPCC7942_0169 or G-14574 or EG10383 | -
_CARBPSYN_RXN_Seum | 2 ATP + L-Glutamine + Bicarbonate + H2O -> 2 ADP + Carbamoyl phosphate + L-Glutamate + 2 PROTON cy + Phosphate | cytosol | - | EG10135 or EG10134 or YOR303W or YJR109C or YJL130C or BSU15510 or BSU15520 or HS01483 or G-297 or G-296 | -
_RXN_14196_Seum | Carbamoyl phosphate + ADP <-> Carbamate + ATP | cytosol | - | G-44130 or G-150 | -
_RXN0_5222_Seum | Carbamate + 2 PROTON cy -> Ammonia + CO2 | cytosol | - | G-14985 | -
_PABASYN_RXN_Seum | Chorismate + L-Glutamine <-> 4-amino-4-deoxychorismate + L-Glutamate | cytosol | - | G-58846 or G-12101 or AT2G28880 or G-12529 or EG10682 or EG10683 | -
_ADCLY_RXN_Seum | 4-amino-4-deoxychorismate -> PROTON cy + 4-Aminobenzoate + Pyruvate | cytosol | - | G-6741 or AT5G57850 or G-27137 or G-27138 or EG11493 | -
_N_CARBAMOYLPUTRESCINE_AMIDASE_RXN_Seum | 2 PROTON cy + N-Carbamoylputrescine + H2O -> Putrescine + CO2 + Ammonia | cytosol | - | G-1261 or G-37 or G-15133 | -
_PUTTRANSAM_RXN_Seum | Putrescine + 2-Oxoglutarate -> 4-Aminobutanal + L-Glutamate | cytosol | - | G7596 | -
_AMINOBUTDEHYDROG_RXN_Seum | 4-Aminobutanal + Nicotinamide adenine dinucleotide + H2O -> 4-Aminobutanoate + Nicotinamide adenine dinucleotide - reduced + 2 PROTON cy | cytosol | - | G-5 or AT3G48170 or HS06992 or EG10036 or G6755 | -
_ARGDECARBOX_RXN_Seum | PROTON cy + L-Arginine -> CO2 + Agmatine | cytosol | - | G-273 or G-7 or G-11428 or G-11429 or G-11430 or G-11431 or G-11432 or G-14582 or G-15131 or HS06971 or EG11501 or EG10959 | -
_AGMATINE_DEIMINASE_RXN_Seum | H2O + Agmatine -> Ammonia + N-Carbamoylputrescine | cytosol | - | G-1821 or G-29 or G-15132 | -
_AGMATIN_RXN_Seum | H2O + Agmatine -> Urea + Putrescine | cytosol | - | G-274 or HS04051 or EG10960 | -
_PRPPSYN_RXN_Seum | D-Ribose 5-phosphate + ATP <-> PROTON cy + 5-Phospho-alpha-D-ribose 1-diphosphate + AMP | cytosol | - | G-157 or HS07410 or HS02317 or HS11931 or EG10774 | -
_35427_RXN_Seum | 1-{4-[(6S,6aR,7R)-3-amino-6,7-dimethyl-1-oxo-1,2,5,6,6a,7-hexahydro-8H-imidazo[1,5-f]pteridin-10-ium-8-yl]phenyl}-1-deoxy-5-O-(5-O-{[(1S)-1,3-dicarboxypropoxy](hydroxy)phosphoryl}-alpha-D-ribofuranosyl)-D-ribitol + H2O <-> PROTON cy + 5-Formyl-5,6,7,8-tetrahydromethanopterin | cytosol | - | G-353 or G-3061 | -
_RXN_2884_Seum | 5-Formyl-5,6,7,8-tetrahydromethanopterin + H2O -> PROTON cy + Formate + 5,6,7,8-tetrahydromethanopterin | cytosol | - | G-3103 or G-3102 or G-3101 or G-3104 | -
_1212_RXN_Seum | Formate + Nicotinamide adenine dinucleotide -> CO2 + Nicotinamide adenine dinucleotide - reduced | cytosol | - | G-3266 or G-3262 or G-3261 or G-14998 or G-55053 or G-55054 or AT5G14780 | -
_HOMOSERDEHYDROG_RXN_Seum | L-Aspartate 4-semialdehyde + Nicotinamide adenine dinucleotide - reduced + PROTON cy <-> L-Homoserine + Nicotinamide adenine dinucleotide | cytosol | - | EG10590 or EG10998 | -
_HOMOSERINE_O_ACETYLTRANSFERASE_RXN_Seum | L-Homoserine + Acetyl-CoA <-> O Acetyl L homoserine + Coenzyme A | cytosol | - | YNL277W or G-7084 or G-7144 or G-15490 | -
_ACETYLHOMOSER_CYS_RXN_Seum | O Acetyl L homoserine + Hydrogen sulfide -> PROTON cy + L-Homocysteine + Acetate | cytosol | - | YLR303W or G-7085 or G18NG-10215 | -
_HOMOCYSMET_RXN_Seum | 5 Methyltetrahydropteroyltri L glutamate + L-Homocysteine -> Tetrahydropteroyltri L glutamate + L-Methionine | cytosol | - | YER091C or G-7121 or AT5G17920 or AT3G03780 or G-9131 or G18NG-10711 or G-11130 or EG10584 | -
_RXN_16165_Seum | formylmethionine tRNA + L-Methionine + ATP <-> L-methionyl-tRNAfmet + Diphosphate + AMP | cytosol | - | EG10586 | -
_METHIONINE__TRNA_LIGASE_RXN_Seum | TRNA(Met) + L-Methionine + ATP <-> L-Methionyl-tRNA (Met) + Diphosphate + AMP | cytosol | - | EG10586 | -
_S_ADENMETSYN_RXN_Seum | ATP + L-Methionine + H2O <-> (S)-S-adenosyl-L-methionine + Phosphate + Diphosphate | cytosol | - | YLR180W or YDR502C or AT1G02500 or G-6542 or G-9126 or G-10634 or G-11129 or HP0197 or HS07715 or HS09847 or HS00531 or EG10589 | -
_RXN_17473_Seum | (S)-S-adenosyl-L-methionine + 6-[(4R,5R)-2-oxo-5-(sulfanylmethyl)imidazolidin-4-yl]hexanoic acid -> Biotin + 5'-Deoxyadenosine + L-Methionine + PROTON cy | cytosol | - | G-80657 or G-301 or AT2G43360 or EG10118 | -
_BIOTINLIG_RXN_Seum | a [biotin carboxyl-carrier protein]-L-lysine + Biotin + ATP -> Diphosphate + AMP + a [biotin carboxyl-carrier protein]-N6-biotinyl-L-lysine + PROTON cy | cytosol | - | AT2G25710 or EG10123 | -
_RXN_7101_Seum | 2 a [biotin carboxyl-carrier protein]-N6-biotinyl-L-lysine -> a [biotin carboxyl-carrier-protein dimer]-N6-biotinyl-L-lysine | cytosol | - | - | -
_RXN_16205_Seum | 4-Hydroxy-benzyl alcohol + 2 Azurinox <-> 4-Hydroxybenzaldehyde + 2 PROTON cy + 2 Azurinred | cytosol | - | G-44167 or G-44168 | -
_HYDROXYBENZALDEHYDE_OXIDATION_NADP_RXN_Seum | 4-Hydroxybenzaldehyde + Nicotinamide adenine dinucleotide phosphate + H2O -> 4-Hydroxybenzoate + Nicotinamide adenine dinucleotide phosphate - reduced + 2 PROTON cy | cytosol | - | G-1725 or G-44179 | -
_RXN_9222_Seum | All-trans-Heptaprenyl diphosphate + 4-Hydroxybenzoate -> 3-[(2E,6E,10E,14E,18E,22E)-3,7,11,15,19,23,27-heptamethyloctacosa-2,6,10,14,18,22,26-heptaen-1-yl]-4-hydroxybenzoic acid + Diphosphate | cytosol | - | - | -
_25139_RXN_Seum | (2E,6E,10E,14E,18E,22E,26E,30E)-3,7,11,15,19,23,27,31,35-nonamethylhexatriaconta-2,6,10,14,18,22,26,30,34-nonaen-1-yl trihydrogen diphosphate + 4-Hydroxybenzoate -> 3-nonaprenyl-4-hydroxybenzoic acid + Diphosphate | cytosol | - | G-10583 or AT4G23660 or G-14898 | -
_RXN_9230_Seum | All trans Decaprenyl diphosphate + 4-Hydroxybenzoate -> 3-Decaprenyl-4-hydroxybenzoate + Diphosphate | cytosol | - | HS10617 or G-55025 or HS04454 | -
_4_HYDROXYBENZOATE_3_MONOOXYGENASE_RXN_Seum | 4-Hydroxybenzoate + O2 + Nicotinamide adenine dinucleotide phosphate - reduced + PROTON cy -> 3,4-Dihydroxybenzoate + H2O + Nicotinamide adenine dinucleotide phosphate | cytosol | - | G-8966 or G-8990 or G-11258 or G-58114 or G-58121 | -
_PROTOCATECHUATE_34_DIOXYGENASE_RXN_Seum | O2 + 3,4-Dihydroxybenzoate -> 2 PROTON cy + Cis,cis-Butadiene-1,2,4-tricarboxylate | cytosol | - | G-2286 or G-2285 or G-10854 or G-10853 | -
_RXN_16204_Seum | P-Cresol + 2 Azurinox + H2O <-> 4-Hydroxy-benzyl alcohol + 2 PROTON cy + 2 Azurinred | cytosol | - | G-44167 or G-44168 | -
_TOLUENE_4_MONOOXYGENASE_RXN_Seum | Toluene + O2 + Nicotinamide adenine dinucleotide - reduced + PROTON cy -> P-Cresol + H2O + Nicotinamide adenine dinucleotide | cytosol | - | G-1761 or G-1762 or G-1764 or G-1767 or G-1766 or G-1765 or G-8708 or G-8707 or G-8706 or G-8703 or G-8704 or G-8705 | -
_GLUTAMATE_DEHYDROGENASE_NADP__RXN_Seum | Nicotinamide adenine dinucleotide - reduced + 2-Oxoglutarate + Ammonia + PROTON cy -> Nicotinamide adenine dinucleotide + H2O + L-Glutamate | cytosol | - | G-205 or HS07548 or HS00018 or G-11934 | -
_CTPSYN_RXN_Seum | ATP + UTP + L-Glutamine + H2O <-> 2 PROTON cy + ADP + Phosphate + CTP + L-Glutamate | cytosol | - | EG10810 or BSU37150 or HS00585 or HS10382 | -
_RXN_12195_Seum | H2O + CTP -> PROTON cy + Phosphate + CDP | cytosol | - | HS06064 or G-15527 | -
_CDPREDUCT_RXN_Seum | CDP + Reduced thioredoxin -> DCDP + Oxidized thioredoxin + H2O | cytosol | - | G-12120 or G-12124 or G-12125 or HS10398 or HS09541 or AT3G23580 or AT2G21790 or YER070W or YGR180C or YJL026W or EG10661 or EG10660 | -
_1848_RXN_Seum | 3'-Phosphoadenylyl sulfate + Reduced thioredoxin <-> Adenosine 3',5'-bisphosphate + Oxidized thioredoxin + 2 PROTON cy + Sulfite | cytosol | - | YPR167C or EG10189 | -
_325_BISPHOSPHATE_NUCLEOTIDASE_RXN_Seum | Adenosine 3',5'-bisphosphate + H2O -> Phosphate + AMP | cytosol | - | EG10043 | -
_THIOREDOXIN_REDUCT_NADPH_RXN_Seum | Oxidized thioredoxin + Nicotinamide adenine dinucleotide phosphate - reduced + PROTON cy -> Reduced thioredoxin + Nicotinamide adenine dinucleotide phosphate | cytosol | - | G-195 or G-11627 or EG11032 | -
_UDPREDUCT_RXN_Seum | UDP + Reduced thioredoxin -> DUDP + Oxidized thioredoxin + H2O | cytosol | - | HS10398 or HS09541 or AT3G23580 or AT2G21790 or YER070W or YGR180C or YJL026W or EG10661 or EG10660 | -
_ADPREDUCT_RXN_Seum | ADP + Reduced thioredoxin -> DADP + Oxidized thioredoxin + H2O | cytosol | - | HS10398 or HS09541 or AT3G23580 or AT2G21790 or YER070W or YGR180C or YJL026W or EG10661 or EG10660 | -
_RXN0_747_Seum | ADP + Reduced-NrdH-Proteins <-> DADP + Oxidized-NrdH-Proteins + H2O | cytosol | - | G-10550 or G-10551 or EG12381 or EG20257 | -
_RXN0_748_Seum | GDP + Reduced-NrdH-Proteins <-> DGDP + Oxidized-NrdH-Proteins + H2O | cytosol | - | G-10550 or G-10551 or EG12381 or EG20257 | -
_GDPREDUCT_RXN_Seum | GDP + Reduced thioredoxin -> DGDP + Oxidized thioredoxin + H2O | cytosol | - | HS10398 or HS09541 or AT3G23580 or AT2G21790 or YER070W or YGR180C or YJL026W or EG10661 or EG10660 | -
_41177_RXN_Seum | (3E)-2-oxohex-3-enedioic acid + PROTON cy -> (2Z)-2-hydroxypenta-2,4-dienoic acid + CO2 | cytosol | - | G-9773 or G-10165 or G-11252 or G-11545 or G-11246 | -
_2_OXOPENT_4_ENOATE_HYDRATASE_RXN_Seum | (2Z)-2-hydroxypenta-2,4-dienoic acid + H2O -> (4S)-4-hydroxy-2-ketopentanoate | cytosol | - | G-2483 or G-519 or G-8867 or G-11247 or G-15004 or M013 | -
_AMINO_CARBOXYMUCONATE_SEMIALDEHYDE_RXN_Seum | (E,E)-2-amino-3-(3-oxoprop-1-enyl)but-2-enedioate + PROTON cy -> (2Z,4E)-2-amino-6-oxohexa-2,4-dienoate + CO2 | cytosol | - | G-10162 or HS14455 or G-12005 | -
_12132_RXN_Seum | (2Z,4E)-2-amino-6-oxohexa-2,4-dienoate + Nicotinamide adenine dinucleotide + H2O -> 2-Aminomuconate + Nicotinamide adenine dinucleotide - reduced + 2 PROTON cy | cytosol | - | G-10140 or G-10163 or G-11250 or G-10158 or HS04229 | -
_35995_RXN_Seum | H2O + 2-Aminomuconate -> (3E)-2-oxohex-3-enedioic acid + Ammonia | cytosol | - | G-10164 or G-11251 | -
_CYTIDEAM2_RXN_Seum | PROTON cy + H2O + Cytidine -> Uridine + Ammonia | cytosol | - | AT2G19570 or HS08334 or YLR245C or BSU25300 or EG10137 | -
_URIDINE_NUCLEOSIDASE_RXN_Seum | Uridine + H2O -> D-Ribose + Uracil | cytosol | - | AT2G36310 or YDR400W or EG11082 or EG12030 or G6358 | -
_RIBOKIN_RXN_Seum | ATP + D-Ribose <-> D-Ribose 5-phosphate + ADP + PROTON cy | cytosol | - | AT1G17160 or EG10818 | -
_PHOSPHORIBOKINASE_RXN_Seum | D-Ribose 5-phosphate + ATP <-> ADP + 1,5-di-O-phosphonato-alpha-D-ribofuranose + PROTON cy | cytosol | - | - | -
_RXN_15217_Seum | PROTON cy + 2-GDP-(2S,3S,6R)-3-hydroxy-5-amino-6-methyl-3,6-dihydro-2H-pyran <-> 2-GDP-(2S,3S,6R)-3-hydroxy-5-imino-6-methyloxane | cytosol | - | - | -
_RXN_15218_Seum | 2-GDP-(2S,3S,6R)-3-hydroxy-5-imino-6-methyloxane + H2O <-> ACAXSHCRYZSKNE-FFJBUIDMSA-L + Ammonia | cytosol | - | - | -
_RXN_8955_Seum | ACAXSHCRYZSKNE-FFJBUIDMSA-L + Nicotinamide adenine dinucleotide - reduced + PROTON cy <-> GDP-beta-L-colitose + Nicotinamide adenine dinucleotide | cytosol | - | G-10353 | -
_FCLREDUCT_RXN_Seum | GDP-4-dehydro-beta-L-fucose + Nicotinamide adenine dinucleotide phosphate - reduced + PROTON cy <-> GDP-beta-L-fucose + Nicotinamide adenine dinucleotide phosphate | cytosol | - | AT1G73250 or EG11788 | -
_RXN_13585_Seum | (2S,3S,4R,5R,6R)-5-acetamido-6-({[({[(2R,3S,4R,5R)-5-(2,4-dioxo-3,4-dihydropyrimidin-1(2H)-yl)-3,4-dihydroxytetrahydrofuran-2-yl]methoxy}phosphinato)oxy]phosphinato}oxy)-3,4-dihydroxytetrahydro-2H-pyran-2-carboxylate + Nicotinamide adenine dinucleotide <-> FQYJGWJSECSVLP-AZKAKUJRSA-K + Nicotinamide adenine dinucleotide - reduced + PROTON cy | cytosol | - | G-15293 | -
_RXN_13596_Seum | FQYJGWJSECSVLP-AZKAKUJRSA-K + L-Glutamate -> (2S,3S,4R,5R,6R)-5-(acetylamino)-4-ammonio-6-({[({[(2R,3S,4R,5R)-5-(2,4-dioxo-3,4-dihydropyrimidin-1(2H)-yl)-3,4-dihydroxytetrahydrofuran-2-yl]methoxy}phosphinato)oxy]phosphinato}oxy)-3-hydroxytetrahydro-2H-pyran-2-carboxylate + 2-Oxoglutarate | cytosol | - | G-15294 | -
_RXN_13589_Seum | (2S,3S,4R,5R,6R)-5-(acetylamino)-4-ammonio-6-({[({[(2R,3S,4R,5R)-5-(2,4-dioxo-3,4-dihydropyrimidin-1(2H)-yl)-3,4-dihydroxytetrahydrofuran-2-yl]methoxy}phosphinato)oxy]phosphinato}oxy)-3-hydroxytetrahydro-2H-pyran-2-carboxylate + Acetyl-CoA <-> GZLIMKLKXDFTJR-LTMKHLKMSA-N + Coenzyme A + PROTON cy | cytosol | - | G-15295 | -
_51323_RXN_Seum | GZLIMKLKXDFTJR-LTMKHLKMSA-N <-> GZLIMKLKXDFTJR-ZVWGYSLJSA-N | cytosol | - | G-15296 | -
_RXN_14769_Seum | UDP-2-acetamido-2,6-dideoxy-alpha-D-xylo-hex-4-ulose + Nicotinamide adenine dinucleotide - reduced + PROTON cy <-> CPD-15648 + Nicotinamide adenine dinucleotide | cytosol | - | G-17661 | -
_RXN_14767_Seum | UDP-2-acetamido-2,6-dideoxy-alpha-D-xylo-hex-4-ulose + Nicotinamide adenine dinucleotide - reduced + PROTON cy <-> CPD-15647 + Nicotinamide adenine dinucleotide | cytosol | - | G-17660 or G-27203 | -
_RXN_14763_Seum | UDP-2-acetamido-2,6-dideoxy-beta-L-lyxo-hex-4-ulose + Nicotinamide adenine dinucleotide - reduced + PROTON cy <-> CPD-15645 + Nicotinamide adenine dinucleotide | cytosol | - | G-17663 | -
_RXN_14764_Seum | CPD-15645 <-> CPD-15646 | cytosol | - | G-17662 | -
_RXN_14760_Seum | UDP-2-acetamido-2,6-dideoxy-beta-L-lyxo-hex-4-ulose + Nicotinamide adenine dinucleotide - reduced + PROTON cy <-> INJACODUUNZJCO-GOGQOHCTSA-L + Nicotinamide adenine dinucleotide | cytosol | - | G-17656 | -
_RXN_14761_Seum | INJACODUUNZJCO-GOGQOHCTSA-L <-> INJACODUUNZJCO-NAGKVERXSA-L | cytosol | - | G-17657 | -
_ADDALT_RXN_Seum | PROTON cy + H2O + Deoxyadenosine -> Ammonia + Deoxyinosine | cytosol | - | HS02191 or EG10030 | -
_GLUC1PURIDYLTRANS_RXN_Seum | 1-O-phosphono-alpha-D-glucopyranose + UTP + PROTON cy <-> UDPglucose + Diphosphate | cytosol | - | G-146 or AT3G03250 or BSU35670 or G-8664 or HS10006 or MGI:2183447 or AT5G52560 or YKL035W or G-12068 or AT2G35020 or G-43855 or G-44003 or G-44701 or EG11319 | -
_UDPGLUCEPIM_RXN_Seum | HSCJRCZFDFQWRP-ABVWGUQPSA-L <-> UDPglucose | cytosol | - | G-4662 or AT1G12780 or BSU38860 or HS04117 or G-43852 or G-43853 or G185E-7913 or EG10362 | -
_GALACTURIDYLYLTRANS_RXN_Seum | UDPglucose + Alpha-D-Galactose 1-phosphate <-> HSCJRCZFDFQWRP-ABVWGUQPSA-L + 1-O-phosphono-alpha-D-glucopyranose | cytosol | - | G-12067 or HS06274 or EG10366 | -
_GLUCOSE_1_PHOSPHAT_RXN_Seum | H2O + 1-O-phosphono-alpha-D-glucopyranose -> Phosphate + D-Glucose | cytosol | - | EG10033 or EG11850 | -
_GLUCOKIN_RXN_Seum | D-Glucose + ATP -> D-Glucose 6-phosphate + ADP + PROTON cy | cytosol | - | G-4481 or G-4581 or HS02935 or YCL040W or G-14845 or G-4621 or HS08136 or HS08399 or HS08548 or G-9868 or AT2G19860 or AT4G29130 or EG12957 | -
_LYSDECARBOX_RXN_Seum | L-Lysine + PROTON cy -> 1,5-Diaminopentane + CO2 | cytosol | - | G-9554 or SCO2782 or G-11637 or G-11647 or G6094 or EG10131 | -
_RXN_2841_Seum | Mma + 2 Oxidized-Amicyanins + H2O <-> Ammonia + Formaldehyde + 2 PROTON cy + 2 Reduced amicyanin | cytosol | - | G-2962 or G-2961 or G-2966 or G-2965 or G-2968 or G-2967 or G-2970 or G-2969 | -
_RXN_2882_Seum | Formaldehyde + 5,6,7,8-tetrahydromethanopterin -> 1-{4-[(6S,6aR,7R)-3-amino-6,7-dimethyl-1-oxo-1,2,5,6,6a,7-hexahydroimidazo[1,5-f]pteridin-8(9H)-yl]phenyl}-1-deoxy-5-O-(5-O-{[(1S)-1,3-dicarboxypropoxy](hydroxy)phosphoryl}-alpha-D-ribofuranosyl)-D-ribitol + H2O | cytosol | - | G-3041 | -
_RXN_2883_Seum | 1-{4-[(6S,6aR,7R)-3-amino-6,7-dimethyl-1-oxo-1,2,5,6,6a,7-hexahydroimidazo[1,5-f]pteridin-8(9H)-yl]phenyl}-1-deoxy-5-O-(5-O-{[(1S)-1,3-dicarboxypropoxy](hydroxy)phosphoryl}-alpha-D-ribofuranosyl)-D-ribitol + Nicotinamide adenine dinucleotide <-> 1-{4-[(6S,6aR,7R)-3-amino-6,7-dimethyl-1-oxo-1,2,5,6,6a,7-hexahydro-8H-imidazo[1,5-f]pteridin-10-ium-8-yl]phenyl}-1-deoxy-5-O-(5-O-{[(1S)-1,3-dicarboxypropoxy](hydroxy)phosphoryl}-alpha-D-ribofuranosyl)-D-ribitol + Nicotinamide adenine dinucleotide - reduced | cytosol | - | G-3001 or G-3082 or G-3105 | -
_FORMALDEHYDE_DEHYDROGENASE_RXN_Seum | Formaldehyde + Nicotinamide adenine dinucleotide + H2O -> Formate + Nicotinamide adenine dinucleotide - reduced + 2 PROTON cy | cytosol | - | G-3161 or G18NG-12413 | -
_ADENYLYLSULFKIN_RXN_Seum | Adenosine 5'-phosphosulfate + ATP <-> PROTON cy + 3'-Phosphoadenylyl sulfate + ADP | cytosol | - | YKL001C or AT2G14750 or AT4G39940 or HS07544 or HS06566 or EG10185 | -
_SULFATE_ADENYLYLTRANS_RXN_Seum | PROTON cy + Sulfate + ATP -> Adenosine 5'-phosphosulfate + Diphosphate | cytosol | - | YJR010W or AT3G22890 or AT4G14680 or AT5G43780 or AT1G19920 or G-9568 or G-9596 or G-12367 or G-12420 or G-12421 or HS07544 or HS06566 or G-18001 or G-18002 or EG10194 or EG10186 | -
_ASNSYNA_RXN_Seum | ATP + 1-deoxy-1-(N6-lysino)-D-fructose + Ammonia <-> Diphosphate + AMP + L-Asparagine + PROTON cy | cytosol | - | EG10092 or EG10091 | -
_ASPARAGINE__TRNA_LIGASE_RXN_Seum | TRNA(Asn) + L-Asparagine + ATP <-> L-Asparaginyl-tRNA(Asn) + Diphosphate + AMP | cytosol | - | G-10743 or EG10094 | -
_UGD_RXN_Seum | UDPglucose + 2 Nicotinamide adenine dinucleotide + H2O <-> 2 Nicotinamide adenine dinucleotide - reduced + 3 PROTON cy + UDP-D-glucuronate | cytosol | - | G-8608 or MGI:1306785 or G-17652 or G-44002 or BSU35580 or G7091 | -
_RXN_8632_Seum | Acetol + Nicotinamide adenine dinucleotide - reduced + PROTON cy <-> (S)-Propane-1,2-diol + Nicotinamide adenine dinucleotide | cytosol | - | HS01502 or EG11904 | -
_RXN0_4281_Seum | PROTON cy + Methylglyoxal + Nicotinamide adenine dinucleotide phosphate - reduced <-> Acetol + Nicotinamide adenine dinucleotide phosphate | cytosol | - | HS01502 or AT1G54870 or AT3G04000 or AT2G24190 or AT2G37770 or AT2G37760 or EG11648 or G7564 or G7558 or G7565 or G6967 | -
_XYLULOKIN_RXN_Seum | D-Xylulose + ATP <-> PROTON cy + D-Xylulose 5-phosphate + ADP | cytosol | - | G-9444 or G-9446 or G-9448 or G-10036 or G-10081 or EG11075 | -
_PYRAMKIN_RXN_Seum | ATP + Pyridoxamine <-> PROTON cy + ADP + Pyridoxamine 5'-phosphate | cytosol | - | G3O-10 or HS08466 or G7259 | -
_PHOSPHASERDECARB_RXN_Seum | Phosphatidylserine + PROTON cy <-> L-1-PHOSPHATIDYL-ETHANOLAMINE + CO2 | cytosol | - | HS01985 or AT5G57190 or AT4G25970 or AT4G16700 or EG10775 | -
_PHOSPHASERSYN_RXN_Seum | CDP-diacylglycerol(2-) + L-Serine <-> CMP + Phosphatidylserine + PROTON cy | cytosol | - | G-9858 or G-11081 or EG10781 | -
_R231_RXN_Seum | PROTON cy + 3spyr -> 2-sulfoacetaldehyde + CO2 | cytosol | - | G-1626 or G-1625 or G-12226 or G-12227 or G-12233 | -
_41181_RXN_Seum | L-Threonine O-3-phosphate + PROTON cy -> D-1-Aminopropan-2-ol O-phosphate + CO2 | cytosol | - | G-9854 or G-500 or G-80556 | -
_RXN_8626_Seum | L-Threonine + ATP <-> L-Threonine O-3-phosphate + ADP + PROTON cy | cytosol | - | G-80557 or G-80556 or G-10070 | -
_SULFITE_REDUCT_RXN_Seum | 3 Nicotinamide adenine dinucleotide phosphate - reduced + 5 PROTON cy + Sulfite <-> Hydrogen sulfide + 3 Nicotinamide adenine dinucleotide phosphate + 3 H2O | cytosol | - | YJR137C or YFR030W or EG10190 or EG10191 | -
_ACSERLY_RXN_Seum | O-Acetyl-L-serine + Hydrogen sulfide -> L-Cysteine + Acetate + PROTON cy | cytosol | - | AT4G14880 or AT2G43750 or AT3G59760 or G-16008 or G-58359 or EG10193 or EG10192 | -
_CYSTEINE__TRNA_LIGASE_RXN_Seum | TRNA(Cys) + L-Cysteine + ATP <-> L-Cysteinyl-tRNA(Cys) + Diphosphate + AMP | cytosol | - | EG10196 | -
_GLUTCYSLIG_RXN_Seum | L-Glutamate + L-Cysteine + ATP <-> Gamma-L-Glutamyl-L-cysteine + ADP + Phosphate + PROTON cy | cytosol | - | G-7664 or G-7663 or HS00434 or HS00071 or AT4G23100 or G-14594 or G-15982 or G-63034 or EG10418 | -
_GLUTATHIONE_SYN_RXN_Seum | Glycine + Gamma-L-Glutamyl-L-cysteine + ATP <-> Reduced glutathione + ADP + Phosphate + PROTON cy | cytosol | - | HS02174 or G-7662 or AT5G27380 or G-63035 or EG10419 | -
_RXN_2961_Seum | Formaldehyde + Reduced glutathione <-> Hydroxymethylglutathione | cytosol | - | G-3142 | -
_RXN_2962_Seum | Hydroxymethylglutathione + Nicotinamide adenine dinucleotide -> S-Formylglutathione + Nicotinamide adenine dinucleotide - reduced + PROTON cy | cytosol | - | G-3141 or G-3121 or YDL168W or HS10601 or EG50010 | -
_S_FORMYLGLUTATHIONE_HYDROLASE_RXN_Seum | S-Formylglutathione + H2O -> PROTON cy + Formate + Reduced glutathione | cytosol | - | G-3143 or EG12026 or G6208 | -
_GLYOXI_RXN_Seum | Methylglyoxal + Reduced glutathione -> (R)-S-Lactoylglutathione | cytosol | - | YML004C or G-9881 or G6891 | -
_GLYOXII_RXN_Seum | (R)-S-Lactoylglutathione + H2O -> PROTON cy + Reduced glutathione + D-Lactate | cytosol | - | YDR272W or EG12026 or G6475 or G6099 | -
_NAD_KIN_RXN_Seum | Nicotinamide adenine dinucleotide + ATP <-> PROTON cy + Nicotinamide adenine dinucleotide phosphate + ADP | cytosol | - | AT3G21070 or AT1G21640 or G3O-31684 or G3O-30162 or G3O-34081 or HS00233 or EG12192 | -
_2771_RXN_Seum | PROTON cy + NMN + ATP <-> Nicotinamide adenine dinucleotide + Diphosphate | cytosol | - | G-6301 or G-6302 or G-9458 or YLR328W or YGR010W or HS10701 or HS08173 or HS08953 or EG11335 | -
_RXN_15741_Seum | (1S)-1,4-anhydro-1-(4-hydroxyphenyl)-5-O-phosphonato-D-ribitol + 1-deoxy-1-(N6-lysino)-D-fructose + ATP <-> 4-(beta-D-ribofuranosyl)-N-succinylaminobenzene 5'-phosphate + ADP + Phosphate + 2 PROTON cy | cytosol | - | G-34505 | -
_RXN_15742_Seum | 4-(beta-D-ribofuranosyl)-N-succinylaminobenzene 5'-phosphate <-> (1S)-1-(4-aminophenyl)-1,4-anhydro-5-O-phosphonato-D-ribitol + Fumarate | cytosol | - | G-34506 | -
_RXN_15734_Seum | (1S)-1-(4-aminophenyl)-1,4-anhydro-5-O-phosphonato-D-ribitol + CPD-16954 -> CPD-16955 + Diphosphate | cytosol | - | G-11141 | -
_RXN_10010_Seum | CPD-16955 + A(H2) <-> CPD-10767 + A | cytosol | - | - | -
_RXN_15555_Seum | 7,8-dihydromethanopterin + A(H2) <-> 5,6,7,8-tetrahydromethanopterin + A | cytosol | - | G-27163 | -
_RXN_11103_Seum | ATP + L-Glutamate + 5,6,7,8-tetrahydromethanopterin -> PROTON cy + Tetrahydrosarcinapterin + ADP + Phosphate | cytosol | - | G-11705 | -
_RXN_15733_Seum | 2-amino-6-[1-hydroxyethyl]-7-methyl-7,8-dihydropterin + ATP <-> CPD-16954 + AMP + PROTON cy | cytosol | - | G-15929 | -
_RXN_8124_Seum | 4-Hydroxybenzoate + 5-Phospho-alpha-D-ribose 1-diphosphate + PROTON cy <-> (1S)-1,4-anhydro-1-(4-hydroxyphenyl)-5-O-phosphonato-D-ribitol + CO2 + Diphosphate | cytosol | - | G-11117 | -
_THREOSPON_RXN_Seum | L-2-Amino-3-oxobutanoate + PROTON cy -> Aminoacetone + CO2 | cytosol | - | - | -
_AMACETOXID_RXN_Seum | Aminoacetone + H2O + O2 -> Methylglyoxal + Ammonia + Hydrogen peroxide | cytosol | - | EG13139 | -
_THREODEHYD_RXN_Seum | L-Threonine + Nicotinamide adenine dinucleotide <-> L-2-Amino-3-oxobutanoate + Nicotinamide adenine dinucleotide - reduced + PROTON cy | cytosol | - | EG12293 or EG10993 | -
_RXN_21317_Seum | ATP + 5'-deoxyribose <-> ADP + 5-Deoxy-alpha-D-ribose-1-phosphate + PROTON cy | cytosol | - | G-80671 | -
_RXN_21315_Seum | 5-Deoxy-alpha-D-ribose-1-phosphate <-> 5-deoxyribulose 1-phosphate | cytosol | - | G-80670 or G-15512 | -
_FLAVONADPREDUCT_RXN_Seum | Nicotinamide adenine dinucleotide phosphate + Flavodoxin (reduced) - obsolete <-> Flavodoxin (oxidized) - obsolete + Nicotinamide adenine dinucleotide phosphate - reduced + PROTON cy | cytosol | - | SYNPCC7942_0978 or EG10628 | -
_SORBDEG_PWY_Seum | D-Sorbitol 6-phosphate + Nicotinamide adenine dinucleotide <-> Beta-D-Fructose 6-phosphate + Nicotinamide adenine dinucleotide - reduced + PROTON cy | cytosol | - | G-134 or G-9972 or EG10971 | -
_FRUCTOSE_6_PHOSPHATE_PHOSPHOKETOLASE_RXN_Seum | Phosphate + Beta-D-Fructose 6-phosphate -> H2O + D-Erythrose 4-phosphate + Acetyl phosphate | cytosol | - | G-9716 or G-9717 or G-9941 | -
_DAHPSYN_RXN_Seum | Phosphoenolpyruvate + D-Erythrose 4-phosphate + H2O -> 2-Dehydro-3-deoxy-D-arabino-heptonate 7-phosphate + Phosphate | cytosol | - | G-279 or EG10078 or EG10080 or EG10079 | -
_3_DEHYDROQUINATE_SYNTHASE_RXN_Seum | 2-Dehydro-3-deoxy-D-arabino-heptonate 7-phosphate -> 3-Dehydroquinate + Phosphate | cytosol | - | EG10074 or YDR127W or G-280 | -
_3_DEHYDROQUINATE_DEHYDRATASE_RXN_Seum | 3-Dehydroquinate <-> H2O + 3-Dehydroshikimate | cytosol | - | G-281 or G-32 or G-11731 or G-11160 or YDR127W or G-11730 or G-11738 or AT3G06350 or EG10076 | -
_MANNPISOM_RXN_Seum | Beta-D-Fructose 6-phosphate <-> D-mannopyranose 6-phosphate | cytosol | - | G-10181 or G-10182 or G-58750 or EG10566 | -
_PHOSMANMUT_RXN_Seum | D-mannopyranose 6-phosphate <-> 1-O-phosphono-alpha-D-mannopyranose | cytosol | - | G-151 or G-10180 or AT2G45790 or G-43921 or EG10162 | -
_SUCROSE_PHOSPHATE_SYNTHASE_RXN_Seum | UDPglucose + Beta-D-Fructose 6-phosphate -> 6-O-Phosphonosucrose + UDP + PROTON cy | cytosol | - | G-17675 or G-17674 or G-17673 | -
_RXN_8506_Seum | Nicotinamide adenine dinucleotide + Flavin adenine dinucleotide reduced <-> Flavin adenine dinucleotide oxidized + Nicotinamide adenine dinucleotide - reduced + 2 PROTON cy | cytosol | - | G-11234 or G-11526 or G-80420 or G-80421 or G-80422 or EG10334 | -
_RXN0_5224_Seum | Bicarbonate + PROTON cy <-> CO2 + H2O | cytosol | - | G-11111 or AT3G01500 or G-43870 or G-43871 or HS05785 or TX72_RS11470 or TX72_RS09430 or TX72_RS01030 or TX72_RS11455 or TX72_RS11460 or TX72_RS11590 or TX72_RS11465 or TX72_RS01040 or TX72_RS01035 or TX72_RS07640 or TX72_RS11390 or TX72_RS10380 or TX72_RS11185 or TX72_RS08620 or TX72_RS08625 or TX72_RS08615 or EG10176 or EG12319 | -
_UREIDOGLYCOLATE_HYDROLASE_RXN_Seum | 2 PROTON cy + H2O + (-)-Ureidoglycolate -> 2 Ammonia + CO2 + Glyoxylate | cytosol | - | AT5G43600 | -
_RXN_9660_Seum | Trans-Dec-2-enoyl-[acyl-carrier protein] + Nicotinamide adenine dinucleotide - reduced + PROTON cy <-> Decanoyl-ACP (n-C10:0ACP) + Nicotinamide adenine dinucleotide | cytosol | - | G-10792 or G185E-6762 or EG11528 | -
_SUCROSE_PHOSPHATASE_RXN_Seum | 6-O-Phosphonosucrose + H2O -> Sucrose + Phosphate | cytosol | - | G-17676 or G-17673 | -
_SUCROSE_PHOSPHORYLASE_RXN_Seum | Sucrose + Phosphate -> Beta-D-fructose + 1-O-phosphono-alpha-D-glucopyranose | cytosol | - | G-9706 or G-9707 | -
_FRUCTOKINASE_RXN_Seum | Beta-D-fructose + ATP -> PROTON cy + Beta-D-Fructose 6-phosphate + ADP | cytosol | - | G-9681 or G-9695 or G-9704 or AT4G29130 or G-9868 or G-9932 or EG11288 | -
_32148_RXN_Seum | Sucrose + H2O -> Beta-D-fructose + D-Glucose | cytosol | - | G-43901 or AT4G09510 or HS01688 | -
_BM_Carbohydrates_Seum | 2e-06 GDP-D-mannose + 0.000448 Glycogen + 2.6e-05 Sucrose -> Carbohydrates | cytosol | - | - | -
_RXN_10011_Seum | CPD-10767 + H2O -> CPD-10768 + Phosphate | cytosol | - | - | -